Phenylalanine metabolism in Staphylococcus aureus subsp. aureus str. Newman
Subsystem of 426430.24 (emmamglass/PATHGENN), a genome-scale metabolic model of Staphylococcus aureus subsp. aureus str. Newman. It holds 12 reactions and 21 genes.
The model file names no subsystems; reactions are grouped by the subsystem or pathway that their identifiers have in BiGG, VMH, KEGG or MetaCyc, so a group may be only a fragment of its pathway.
Gene identifiers with a prefix, such as vei:Veis_0353, appear to be sequence matches in KEGG and can belong to other species.

1. 2-phenylacetamide amidohydrolase (rxn32389_c), EC 3.5.1.4
   H+ + 2-Phenylacetamide + H2O <-> PACT + NH3  (cytosol)
   Genes: vei:Veis_0353 or lagg:B0E33_10030

2. Phenylacetate-Coa Ligase (rxn30045_c), EC 6.2.1.30
   ATP + CoA + PACT -> PPi + AMP + 2 H+ + Phenylacetyl-CoA  (cytosol)
   Genes: dwd:DSCW_47150 or dba:Dbac_1405 or dalk:DSCA_28400 or dov:DSCO28_35770

3. phenylacetyl-CoA:quinone oxidoreductase (rxn04999_c), EC 1.17.5.1
   2 Chinone + Phenylacetyl-CoA + H2O <-> Phenylglyoxylyl-CoA + 2 Quinol  (cytosol)
   Genes: azi:AzCIB_2846

4. phenylglyoxylyl-CoA hydrolase (rxn05047_c), EC 3.1.2.25
   H2O + Phenylglyoxylyl-CoA -> Benzoylformate + CoA + H+  (cytosol)
   Genes: azi:AzCIB_2846

5. N-Benzoylglycine amidohydrolase (rxn01037_c), EC 3.5.1.32
   Hippurate + H2O <-> Glycine + Benzoate  (cytosol)
   Genes: rhx:AMK02_PB00005 or ccup:BKK81_02780 or aak:AA2016_6286 or ngg:RG540_CH38170

6. Acetaldehyde Dehydrogenase (Acetylating) (rxn32711_c), EC 1.2.1.10
   NAD + CoA + Acetaldehyde <-> NADH + Acetyl-CoA + H+  (cytosol)
   Genes: sac:SACOL0135

7. Succinyl-CoA:acetyl-CoA C-acyltransferase (rxn00598_c), EC 2.3.1.-, 2.3.1.16, 2.3.1.174
   Acetyl-CoA + Succinyl-CoA <-> 3-Oxoadipyl-CoA + CoA  (cytosol)
   Genes: sac:SACOL0211

8. Caffeoyl-CoA O-methyltransferase (rxn33688_c), EC 2.1.1.104
   Caffeoyl-CoA + S-Adenosyl-L-methionine <-> Feruloyl-CoA + S-Adenosyl-homocysteine + H+  (cytosol)
   Genes: bce:BC4378

9. 2-oxopent-4-enoate hydratase (rxn01893_c), EC 4.2.1.80
   Oxopent-4-enoate + H2O <-> 4-Hydroxy-2-oxovalerate  (cytosol)
   Genes: ebw:BWG_0239

10. 2,3-Dehydroadipyl-Coa Hydratase (rxn37816_c), EC 4.2.1.17
   (3S)-3-Hydroxyadipyl-CoA <-> 5-Carboxy-2-pentenoyl-CoA + H2O  (cytosol)
   Genes: dex:HWD60_13890

11. Phenylalanine Transaminase (rxn38254_c), EC 2.6.1.1, 2.6.1.5, 2.6.1.57
   Phenylpyruvate + L-Glutamate <-> L-Phenylalanine + 2-Oxoglutarate  (cytosol)
   Genes: sac:SACOL2701 or sau:SA0679 or mdv:C5Q96_00430 or tphg:FUT81_09625

12. D-Phenylalanine:2-oxoglutarate aminotransferase (rxn01156_c), EC 2.6.1.21
   D-Phenylalanine + 2-Oxoglutarate <-> Phenylpyruvate + D-Glutamate  (cytosol)
   Genes: sac:SACOL1800